One subsystem of 645512.3 (emmamglass/ProbioticsAndWomensHealth), a genome-scale metabolic model of Jonquetella anthropi E3_33 E1: 5 reactions and 9 genes.
The model file names no subsystems; reactions are grouped by the subsystem or pathway that their identifiers have in BiGG, VMH, KEGG or MetaCyc, so a group may be only a fragment of its pathway.
Gene identifiers with a prefix, such as bhm:D558_0941, appear to be sequence matches in KEGG and can belong to other species.

- (S)-Mandelate + FMN ⇌ FMNH2 + Benzoylformate in the cytosol. (S)-2-Hydroxy-2-Phenylacetate:Acceptor 2-Oxidoreductase (EC 1.1.99.31), encoded by bhm:D558_0941.
- 3-Hydroxy-5-oxohexanoate + Acetyl-CoA ⇌ 3-Hydroxy-5-oxohexanoyl-CoA + Acetate in the cytosol. 3-hydroxy-5-oxohexanoyl-CoA:acetate CoA-transferase (EC 2.8.3.-, 2.8.3.8), encoded by cpor:BED41_01550 or cpor:BED41_01555.
- Cyanobenzene + 2 H2O ⇌ NH3 + Benzoate in the cytosol. Nitrile aminohydrolase (EC 3.5.5.1), encoded by ful:C4N20_08085.
- Benzamide + H2O → NH3 + Benzoate in the cytosol. Acylamide aminohydrolase (EC 3.5.1.4), encoded by lagg:B0E33_10030 or vei:Veis_0353 or mvq:MYVA_1393.
- Vanillin + H2O + NAD ⇌ Vanillate + NADH + 2 H+ in the cytosol. vanillin:NAD oxidoreductase (EC 1.2.1.67), encoded by phr:C6569_00880 or pstg:E8M01_18255.

Genes: bhm:D558_0941, cpor:BED41_01550, cpor:BED41_01555, ful:C4N20_08085, lagg:B0E33_10030, vei:Veis_0353, mvq:MYVA_1393, phr:C6569_00880, pstg:E8M01_18255

Subsystem: Aminobenzoate degradation